GCA_009680455.1 (dienerlab/2026_strain_course): Entner-Doudoroff pathway III (semi-phosphorylative)
Organism: an organism or community that the file does not name
18 reactions and 8 genes.

1. 2-phospho-D-glycerate hydro-lyase (phosphoenolpyruvate-forming), EC 4.2.1.11
   2-Phospho-D-glycerate <=> H2O + Phosphoenolpyruvate  (cytosol)
   Genes: WKRD01000002_1_259
   KEGG R00658; MetaNetX MNXR97932

2. ATP:pyruvate 2-O-phosphotransferase, EC 2.7.1.40
   H+ + ADP + Phosphoenolpyruvate => Pyruvate + ATP  (cytosol)
   Genes: WKRD01000007_1_201
   KEGG R00200; MetaNetX MNXR103371

3. 2-dehydro-3-deoxy-D-galactonate-6-phosphate D-glyceraldehyde-3-phosphate-lyase (pyruvate-forming), EC 4.1.2.55, 4.1.2.14
   2-Dehydro-3-deoxy-D-galactonate 6-phosphate <=> Pyruvate + Glyceraldehyde3-phosphate  (cytosol)
   KEGG R01064; MetaNetX MNXR97220

4. 2-dehydro-3-deoxy-D-gluconate-6-phosphate D-glyceraldehyde-3-phosphate-lyase, EC 4.1.2.55, 4.1.2.14
   2-Keto-3-deoxy-6-phosphogluconate <=> Pyruvate + Glyceraldehyde3-phosphate  (cytosol)
   KEGG R05605; MetaNetX MNXR97897

5. D-4-Hydroxy-2-oxoglutarate glyoxylate-lyase, EC 4.1.1.112
   (2R)-2-hydroxy-4-oxopentanedioate <=> Pyruvate + Glyoxalate  (cytosol)
   Genes: WKRD01000005_1_63 or WKRD01000005_1_64

6. D-glyceraldehyde 3-phosphate:NADP+ oxidoreductase, EC 1.2.1.9
   H2O + NADP + Glyceraldehyde3-phosphate => 2 H+ + NADPH + 3-Phosphoglycerate  (cytosol)
   KEGG R01058; MetaNetX MNXR106811

7. 2-Phospho-D-glycerate 2,3-phosphomutase, EC 5.4.2.12
   2-Phospho-D-glycerate <=> 3-Phosphoglycerate  (cytosol)
   Genes: WKRD01000007_1_147
   KEGG R01518; MetaNetX MNXR102547

8. GTP:pyruvate 2-O-phosphotransferase, EC 2.7.1.40
   H+ + Phosphoenolpyruvate + GDP => Pyruvate + GTP  (cytosol)
   Genes: WKRD01000007_1_201
   KEGG R00430; MetaNetX MNXR100460

9. CTP:pyruvate 2-O-phosphotransferase, EC 2.7.1.40
   H+ + Phosphoenolpyruvate + CDP => Pyruvate + CTP  (cytosol)
   Genes: WKRD01000007_1_201
   KEGG R00572; MetaNetX MNXR103373

10. UTP:pyruvate 2-O-phosphotransferase, EC 2.7.1.40
   H+ + UDP + Phosphoenolpyruvate => Pyruvate + UTP  (cytosol)
   Genes: WKRD01000007_1_201
   KEGG R00659; MetaNetX MNXR103372

11. ITP:pyruvate 2-O-phosphotransferase, EC 2.7.1.40
   H+ + Phosphoenolpyruvate + IDP => Pyruvate + ITP  (cytosol)
   Genes: WKRD01000007_1_201
   KEGG R00724; MetaNetX MNXR103374

12. dATP:pyruvate 2-O-phosphotransferase, EC 2.7.1.40
   H+ + Phosphoenolpyruvate + dADP => Pyruvate + dATP  (cytosol)
   Genes: WKRD01000007_1_201
   KEGG R01138; MetaNetX MNXR97145

13. dGTP:pyruvate 2-O-phosphotransferase, EC 2.7.1.40
   H+ + Phosphoenolpyruvate + dGDP => Pyruvate + dGTP  (cytosol)
   Genes: WKRD01000007_1_201
   KEGG R01858; MetaNetX MNXR95613

14. NTP:pyruvate O2-phosphotransferase, EC 2.7.1.40
   H+ + Phosphoenolpyruvate + NDP => Pyruvate + NTP  (cytosol)
   Genes: WKRD01000007_1_201
   KEGG R02320; MetaNetX MNXR107441

15. D-gluconate hydro-lyase (2-dehydro-3-deoxy-D-gluconate-forming), EC 4.2.1.140, 4.2.1.39
   GLCN => H2O + 2-keto-3-deoxygluconate  (cytosol)
   Genes: WKRD01000002_1_92
   MetaNetX MNXR107047

16. ATP:2-dehydro-3-deoxy-D-gluconate 6-phosphotransferase, EC 2.7.1.178, 2.7.1.45
   ATP + 2-keto-3-deoxygluconate => H+ + ADP + 2-Keto-3-deoxy-6-phosphogluconate  (cytosol)
   Genes: WKRD01000001_1_371 or WKRD01000004_1_229
   MetaNetX MNXR97216

17. ATP:2-dehydro-3-deoxy-D-gluconate 6-phosphotransferase, EC 2.7.1.178, 2.7.1.45
   ATP + 2-keto-3-deoxygluconate => H+ + ADP + 2-Dehydro-3-deoxy-D-galactonate 6-phosphate  (cytosol)
   Genes: WKRD01000001_1_371 or WKRD01000004_1_229

18. 3-Phospho-D-erythronate hydro-lyase, EC 4.2.1.11
   3-Phospho-D-erythronate <=> H2O + Phosphoenol-4-deoxy-3-tetrulosonate  (cytosol)
   Genes: WKRD01000002_1_259
   KEGG R04206; MetaNetX MNXR108733